YH_bin_16_pep (JianfengLiu1/Biohydrogen_GEMs_iMeta): Fatty acid synthesis
Organism: an organism or community that the file does not name
3 reactions and 5 genes.
The model file names no subsystems; reactions are grouped by the subsystem or pathway that their identifiers have in BiGG, VMH, KEGG or MetaCyc, so a group may be only a fragment of its pathway.

reaction | equation | compartment | EC | gene rule | PMID
FASC141ACP: Fatty acid biosynthesis (n-C14:1) | Dodecanoyl-ACP (n-C12:0ACP) + 2 H+ + Malonyl-[acyl-carrier protein] + Nicotinamide adenine dinucleotide phosphate - reduced => Acyl carrier protein + CO2 + H2O + Nicotinamide adenine dinucleotide phosphate + Cis-tetradec-7-enoyl-[acyl-carrier protein] (n-C14:1) | cytosol | - | YH_bin_16_GM001564 | -
KAS17: B-ketoacyl synthetase (n-C18:1) | Acetyl-CoA + 22 H+ + 8 Malonyl CoA + 15 Nicotinamide adenine dinucleotide phosphate - reduced => 8 CO2 + 9 Coenzyme A + 7 H2O + 15 Nicotinamide adenine dinucleotide phosphate + Octadecenoate (n-C18:1) | cytosol | - | (YH_bin_16_GM001437 and YH_bin_16_GM001439 and YH_bin_16_GM001440) or (YH_bin_16_GM000130 and YH_bin_16_GM001437 and YH_bin_16_GM001439 and YH_bin_16_GM001440) | -
KAS7: B-ketoacyl synthetase (n-C16:1) | Acetyl-CoA + 19 H+ + 7 Malonyl CoA + 13 Nicotinamide adenine dinucleotide phosphate - reduced => 7 CO2 + 8 Coenzyme A + 6 H2O + Hexadecenoate (n-C16:1) + 13 Nicotinamide adenine dinucleotide phosphate | cytosol | - | (YH_bin_16_GM001437 and YH_bin_16_GM001439 and YH_bin_16_GM001440) or (YH_bin_16_GM000130 and YH_bin_16_GM001437 and YH_bin_16_GM001439 and YH_bin_16_GM001440) | -

Genes: YH_bin_16_GM001564, YH_bin_16_GM001437, YH_bin_16_GM001439, YH_bin_16_GM001440, YH_bin_16_GM000130